GCA_000020225.1 (dienerlab/2026_strain_course), a genome-scale metabolic model of an organism or community that the file does not name: subsystems with one or two reactions (part 2 of 3)

pyrimidine nucleobases salvage I
1. UMP:diphosphate phospho-alpha-D-ribosyltransferase (rxn00711_c0), EC 2.4.2.9
   Uracil + PRPP => PPi + H+ + UMP  (cytosol)
   Genes: CP001071_1_115

4-hydroxy-2(1H)-quinolone biosynthesis
1. chorismate pyruvate-lyase (amino-accepting; anthranilate-forming) (rxn00726_c0), EC 4.1.3.27
   NH3 + Chorismate => H2O + H+ + Pyruvate + Anthranilate  (cytosol)
   Genes: CP001071_1_1534
2. Chorismate pyruvate-lyase (amino-accepting) (rxn00727_c0), EC 4.1.3.27
   L-Glutamine + Chorismate => H+ + Pyruvate + L-Glutamate + Anthranilate  (cytosol)
   Genes: CP001071_1_1534

ethanol degradation I
1. Glycerol:NAD+ oxidoreductase (rxn00763_c0), EC 1.1.1.21
   NAD + Glycerol <=> H+ + NADH + D-Glyceraldehyde  (cytosol)
   Genes: CP001071_1_1529 or CP001071_1_1785 or CP001071_1_1809

acetylene degradation
1. Glycerol:NAD+ oxidoreductase (rxn00763_c0), EC 1.1.1.21
   NAD + Glycerol <=> H+ + NADH + D-Glyceraldehyde  (cytosol)
   Genes: CP001071_1_1529 or CP001071_1_1785 or CP001071_1_1809

L-tryptophan degradation V (side chain pathway)
1. Glycerol:NAD+ oxidoreductase (rxn00763_c0), EC 1.1.1.21
   NAD + Glycerol <=> H+ + NADH + D-Glyceraldehyde  (cytosol)
   Genes: CP001071_1_1529 or CP001071_1_1785 or CP001071_1_1809

pyruvate fermentation to ethanol III
1. Glycerol:NAD+ oxidoreductase (rxn00763_c0), EC 1.1.1.21
   NAD + Glycerol <=> H+ + NADH + D-Glyceraldehyde  (cytosol)
   Genes: CP001071_1_1529 or CP001071_1_1785 or CP001071_1_1809
2. pyruvate ferredoxin oxidoreductase (rxn05938_c0), EC 1.2.7.1
   H+ + CO2 + Acetyl-CoA + 2 Reducedferredoxin <=> Pyruvate + CoA + 2 Oxidizedferredoxin  (cytosol)

cytidine-5'-diphosphate-glycerol biosynthesis
1. Glycerol:NAD+ oxidoreductase (rxn00763_c0), EC 1.1.1.21
   NAD + Glycerol <=> H+ + NADH + D-Glyceraldehyde  (cytosol)
   Genes: CP001071_1_1529 or CP001071_1_1785 or CP001071_1_1809

(S)-propane-1,2-diol degradation
1. Glycerol:NAD+ oxidoreductase (rxn00763_c0), EC 1.1.1.21
   NAD + Glycerol <=> H+ + NADH + D-Glyceraldehyde  (cytosol)
   Genes: CP001071_1_1529 or CP001071_1_1785 or CP001071_1_1809

ethanolamine utilization
1. Glycerol:NAD+ oxidoreductase (rxn00763_c0), EC 1.1.1.21
   NAD + Glycerol <=> H+ + NADH + D-Glyceraldehyde  (cytosol)
   Genes: CP001071_1_1529 or CP001071_1_1785 or CP001071_1_1809

ethanol degradation II
1. Glycerol:NAD+ oxidoreductase (rxn00763_c0), EC 1.1.1.21
   NAD + Glycerol <=> H+ + NADH + D-Glyceraldehyde  (cytosol)
   Genes: CP001071_1_1529 or CP001071_1_1785 or CP001071_1_1809

PRPP biosynthesis
1. ATP:D-ribose-5-phosphate diphosphotransferase (rxn00770_c0), EC 2.7.6.1
   ATP + ribose-5-phosphate => H+ + AMP + PRPP  (cytosol)
   Genes: CP001071_1_1473
2. ATP:D-ribose-5-phosphate diphosphotransferase (rxn15108_c0), EC 2.7.6.1
   ATP + alpha-D-Ribose 5-phosphate => H+ + AMP + PRPP  (cytosol)
   Genes: CP001071_1_1473

RIB5PISOM-RXN-PWY
1. D-ribose-5-phosphate aldose-ketose-isomerase (rxn00777_c0), EC 5.3.1.6
   ribose-5-phosphate <=> D-Ribulose5-phosphate  (cytosol)
2. D-ribose-5-phosphate aldose-ketose-isomerase (rxn15114_c0), EC 5.3.1.6
   alpha-D-Ribose 5-phosphate <=> D-Ribulose5-phosphate  (cytosol)

2'-deoxy-alpha-D-ribose 1-phosphate degradation
1. D-Ribose 1,5-phosphomutase (rxn00778_c0), EC 5.4.2.2
   Ribose 1-phosphate <=> ribose-5-phosphate  (cytosol)
   Genes: CP001071_1_156
2. D-Ribose 1,5-phosphomutase (rxn15115_c0), EC 5.4.2.2
   Ribose 1-phosphate <=> alpha-D-Ribose 5-phosphate  (cytosol)
   Genes: CP001071_1_156

purine ribonucleosides degradation
1. D-Ribose 1,5-phosphomutase (rxn00778_c0), EC 5.4.2.2
   Ribose 1-phosphate <=> ribose-5-phosphate  (cytosol)
   Genes: CP001071_1_156
2. D-Ribose 1,5-phosphomutase (rxn15115_c0), EC 5.4.2.2
   Ribose 1-phosphate <=> alpha-D-Ribose 5-phosphate  (cytosol)
   Genes: CP001071_1_156

GAPDHSYNEC-RXN-PWY
1. D-Glyceraldehyde-3-phosphate:NAD+ oxidoreductase(phosphorylating) (rxn00781_c0), EC 1.2.1.12
   Phosphate + NAD + Glyceraldehyde3-phosphate <=> H+ + NADH + 1,3-Bisphospho-D-glycerate  (cytosol)
   Genes: CP001071_1_1417
2. D-Glyceraldehyde-3-phosphate:NADP+ oxidoreductase(phosphorylating) (rxn00782_c0), EC 1.2.1.13
   H+ + NADPH + 1,3-Bisphospho-D-glycerate => Phosphate + NADP + Glyceraldehyde3-phosphate  (cytosol)
   Genes: CP001071_1_1417

pyrimidine ribonucleosides salvage II
1. Uridine ribohydrolase (rxn00797_c0), EC 3.2.2.3
   H2O + Uridine <=> Uracil + D-Ribose  (cytosol)
   Genes: CP001071_1_1406
2. Uridine ribohydrolase (rxn15118_c0), EC 3.2.2.3
   H2O + Uridine <=> Uracil + beta-D-Ribofuranose  (cytosol)
   Genes: CP001071_1_1406

mevalonate pathway II (archaea)
1. Isopentenyl-diphosphate delta3-delta2-isomerase (rxn00830_c0), EC 5.3.3.2
   Isopentenyldiphosphate <=> DMAPP  (cytosol)
2. Isopentenyl phosphate isomerase (rxn13773_c0), EC 5.3.3.2
   Isopentenyl phosphate <=> DMAP  (cytosol)

isoprene biosynthesis II (engineered)
1. Isopentenyl-diphosphate delta3-delta2-isomerase (rxn00830_c0), EC 5.3.3.2
   Isopentenyldiphosphate <=> DMAPP  (cytosol)
2. Isopentenyl phosphate isomerase (rxn13773_c0), EC 5.3.3.2
   Isopentenyl phosphate <=> DMAP  (cytosol)

mevalonate pathway I
1. Isopentenyl-diphosphate delta3-delta2-isomerase (rxn00830_c0), EC 5.3.3.2
   Isopentenyldiphosphate <=> DMAPP  (cytosol)
2. Isopentenyl phosphate isomerase (rxn13773_c0), EC 5.3.3.2
   Isopentenyl phosphate <=> DMAP  (cytosol)

inosine 5'-phosphate degradation
1. IMP:NAD+ oxidoreductase (rxn00834_c0), EC 1.1.1.205
   H2O + NAD + IMP <=> H+ + NADH + XMP  (cytosol)
   Genes: CP001071_1_742
2. 6-thioinosine 5'-monophosphate:NAD+ oxidoreductase (rxn11768_c0), EC 1.1.1.205
   H2O + NAD + 6-Thioinosine 5'-monophosphate <=> H+ + NADH + 6-Thioxanthine 5'-monophosphate  (cytosol)
   Genes: CP001071_1_742

formaldehyde oxidation VII (THF pathway)
1. 5,10-methylenetetrahydrofolate:NADP+ oxidoreductase (rxn00907_c0), EC 1.5.1.5
   NADP + 5-10-Methylenetetrahydrofolate <=> NADPH + 5-10-Methenyltetrahydrofolate  (cytosol)
   Genes: CP001071_1_1644
2. 5,10-Methenyltetrahydrofolate 5-hydrolase(decyclizing) (rxn01211_c0), EC 3.5.4.9
   H2O + 5-10-Methenyltetrahydrofolate <=> H+ + 10-Formyltetrahydrofolate  (cytosol)
   Genes: CP001071_1_1644

aldoxime degradation
1. Nicotinamide amidohydrolase (rxn00938_c0), EC 3.5.1.19
   H2O + Nicotinamide => NH3 + Niacin  (cytosol)
   Genes: CP001071_1_1792

ethylene glycol degradation
1. glycolaldehyde:NAD+ oxidoreductase (rxn00979_c0), EC 1.2.1.21
   H2O + NAD + Glycolaldehyde <=> 2 H+ + NADH + Glycolate  (cytosol)
2. (S)-lactaldehyde:NAD+ oxidoreductase (rxn01053_c0), EC 1.2.1.21
   H2O + NAD + L-Lactaldehyde => 2 H+ + NADH + L-Lactate  (cytosol)

ARGDEGRAD-PWY2
1. Carbamoyl-phosphate:L-ornithine carbamoyltransferase (rxn01019_c0), EC 2.1.3.3
   Carbamoylphosphate + Ornithine => Phosphate + H+ + Citrulline  (cytosol)
   Genes: CP001071_1_1764

L-citrulline degradation
1. Carbamoyl-phosphate:L-ornithine carbamoyltransferase (rxn01019_c0), EC 2.1.3.3
   Carbamoylphosphate + Ornithine => Phosphate + H+ + Citrulline  (cytosol)
   Genes: CP001071_1_1764

lactate biosynthesis (archaea)
1. L-Fuculose-1-phosphate lactaldehyde-lyase (rxn01620_c0), EC 4.1.2.17
   L-Fuculose1-phosphate <=> Glycerone-phosphate + L-Lactaldehyde  (cytosol)
   Genes: CP001071_1_1844 or CP001071_1_222
2. (S)-lactaldehyde:NAD+ oxidoreductase (rxn01053_c0), EC 1.2.1.21
   H2O + NAD + L-Lactaldehyde => 2 H+ + NADH + L-Lactate  (cytosol)

L-rhamnose degradation II
1. (S)-lactaldehyde:NAD+ oxidoreductase (rxn01053_c0), EC 1.2.1.21
   H2O + NAD + L-Lactaldehyde => 2 H+ + NADH + L-Lactate  (cytosol)

L-lactaldehyde degradation (aerobic)
1. (S)-lactaldehyde:NAD+ oxidoreductase (rxn01053_c0), EC 1.2.1.21
   H2O + NAD + L-Lactaldehyde => 2 H+ + NADH + L-Lactate  (cytosol)

aminopropanol phosphate biosynthesis II
1. L-Threonine:NAD+ oxidoreductase (rxn01068_c0), EC 1.1.1.103
   NAD + L-Threonine => H+ + NADH + L-2-Amino-acetoacetate  (cytosol)
   Genes: CP001071_1_234

UDP-beta-L-arabinose biosynthesis I (from UDP-alpha-D-xylose)
1. UDP-L-arabinose 4-epimerase (rxn01075_c0), EC 5.1.3.5
   UDP-L-arabinose <=> UDP-xylose  (cytosol)
   Genes: CP001071_1_1128

L-serine biosynthesis I
1. 3-Phospho-D-glycerate:NAD+ 2-oxidoreductase (rxn01101_c0), EC 1.1.1.95
   NAD + 3-Phosphoglycerate <=> H+ + NADH + 3-Phosphonooxypyruvate  (cytosol)
   Genes: CP001071_1_710

purine nucleobases degradation I (anaerobic)
1. 5,10-Methenyltetrahydrofolate 5-hydrolase(decyclizing) (rxn01211_c0), EC 3.5.4.9
   H2O + 5-10-Methenyltetrahydrofolate <=> H+ + 10-Formyltetrahydrofolate  (cytosol)
   Genes: CP001071_1_1644

tetrahydrofolate salvage from 5,10-methenyltetrahydrofolate
1. 5,10-Methenyltetrahydrofolate 5-hydrolase(decyclizing) (rxn01211_c0), EC 3.5.4.9
   H2O + 5-10-Methenyltetrahydrofolate <=> H+ + 10-Formyltetrahydrofolate  (cytosol)
   Genes: CP001071_1_1644

geranyl diphosphate biosynthesis
1. Dimethylallyl-diphosphate:isopentenyl-diphosphate (rxn01213_c0), EC 2.5.1.1
   Isopentenyldiphosphate + DMAPP <=> PPi + H+ + Geranyldiphosphate  (cytosol)
   Genes: CP001071_1_1266

trans, trans-farnesyl diphosphate biosynthesis
1. Dimethylallyl-diphosphate:isopentenyl-diphosphate (rxn01213_c0), EC 2.5.1.1
   Isopentenyldiphosphate + DMAPP <=> PPi + H+ + Geranyldiphosphate  (cytosol)
   Genes: CP001071_1_1266
2. Geranyl-diphosphate:isopentenyl-diphosphate geranyltrans-transferase (rxn01466_c0), EC 2.5.1.10
   Isopentenyldiphosphate + Geranyldiphosphate => PPi + H+ + Farnesyldiphosphate  (cytosol)
   Genes: CP001071_1_1266

taurine biosynthesis I
1. 3-Sulfo-L-alanine carboxy-lyase (taurine-forming) (rxn01231_c0), EC 4.1.1.15
   H+ + L-Cysteate => CO2 + Taurine  (cytosol)
   Genes: CP001071_1_375

taurine degradation III
1. Taurine:2-oxoglutarate aminotransferase (rxn01233_c0), EC 2.6.1.55
   2-Oxoglutarate + Taurine => L-Glutamate + Sulfoacetaldehyde  (cytosol)
   Genes: CP001071_1_496

vitamin B6 degradation
1. Pyridoxine:oxygen oxidoreductase (deaminating) (rxn01252_c0), EC 1.4.3.5
   O2 + Pyridoxol => H2O2 + Pyridoxal  (cytosol)
   Genes: CP001071_1_1264

chorismate biosynthesis from 3-dehydroquinate
1. Phosphoenolpyruvate:3-phosphoshikimate 5-O-(1-carboxyvinyl)-transferase (rxn02476_c0), EC 2.5.1.19
   Phosphoenolpyruvate + 3-phosphoshikimate <=> Phosphate + 5-O--1-Carboxyvinyl-3-phosphoshikimate  (cytosol)
   Genes: CP001071_1_1905
2. 5-O-(1-Carboxyvinyl)-3-phosphoshikimate phosphate-lyase (chorismate-forming) (rxn01255_c0), EC 4.2.3.5
   5-O--1-Carboxyvinyl-3-phosphoshikimate => Phosphate + Chorismate  (cytosol)
   Genes: CP001071_1_1908

salinosporamide A biosynthesis
1. Chorismate pyruvatemutase (rxn01256_c0), EC 5.4.99.5
   Chorismate => Prephenate  (cytosol)
   Genes: CP001071_1_9

bacilysin biosynthesis
1. Chorismate pyruvatemutase (rxn01256_c0), EC 5.4.99.5
   Chorismate => Prephenate  (cytosol)
   Genes: CP001071_1_9

4-aminobenzoate biosynthesis
1. chorismate:L-glutamine aminotransferase (rxn01257_c0), EC 2.6.1.85
   L-Glutamine + Chorismate <=> L-Glutamate + ADC  (cytosol)
   Genes: CP001071_1_1534 or CP001071_1_1959
2. 4-amino-4-deoxychorismate pyruvate-lyase (rxn03841_c0), EC 4.1.3.38
   ADC => H+ + Pyruvate + ABEE  (cytosol)
   Genes: CP001071_1_728

chloramphenicol biosynthesis
1. chorismate:L-glutamine aminotransferase (rxn01257_c0), EC 2.6.1.85
   L-Glutamine + Chorismate <=> L-Glutamate + ADC  (cytosol)
   Genes: CP001071_1_1534 or CP001071_1_1959

beta-(1,4)-mannan degradation
1. D-Mannose 6-phosphate 1,6-phosphomutase (rxn01329_c0), EC 5.4.2.8
   D-mannose-6-phosphate <=> D-Mannose1-phosphate  (cytosol)
   Genes: CP001071_1_156

beta-1,4-D-mannosyl-N-acetyl-D-glucosamine degradation
1. D-Mannose 6-phosphate 1,6-phosphomutase (rxn01329_c0), EC 5.4.2.8
   D-mannose-6-phosphate <=> D-Mannose1-phosphate  (cytosol)
   Genes: CP001071_1_156

3-dehydroquinate biosynthesis I
1. Phosphoenolpyruvate:D-erythrose-4-phosphate C-(1-carboxyvinyl)transferase (phosphate hydrolysing, 2-carboxy-2-oxoethyl-forming) (rxn01332_c0), EC 2.5.1.54
   H2O + Phosphoenolpyruvate + D-Erythrose4-phosphate => Phosphate + DAHP  (cytosol)
   Genes: CP001071_1_749
2. 2-Dehydro-3-deoxy-D-arabino-heptonate 7-phosphate phosphate-lyase (cyclyzing) (rxn02212_c0), EC 4.2.3.4
   DAHP => Phosphate + 5-Dehydroquinate  (cytosol)
   Genes: CP001071_1_1220

heparin degradation
1. N-Sulfo-D-glucosamine sulfohydrolase (rxn01441_c0), EC 3.10.1.1
   H2O + N-Sulfo-D-glucosamine => Sulfate + GLUM  (cytosol)
   Genes: CP001071_1_1037 or CP001071_1_1078 or CP001071_1_454 or CP001071_1_494 or CP001071_1_956
2. N-Sulfo-D-glucosamine sulfohydrolase (rxn15286_c0), EC 3.10.1.1
   H2O + N-Sulfo-D-glucosamine => Sulfate + beta-D-Glucosamine  (cytosol)
   Genes: CP001071_1_1037 or CP001071_1_1078 or CP001071_1_454 or CP001071_1_494 or CP001071_1_956

heparan sulfate degradation
1. N-Sulfo-D-glucosamine sulfohydrolase (rxn01441_c0), EC 3.10.1.1
   H2O + N-Sulfo-D-glucosamine => Sulfate + GLUM  (cytosol)
   Genes: CP001071_1_1037 or CP001071_1_1078 or CP001071_1_454 or CP001071_1_494 or CP001071_1_956
2. N-Sulfo-D-glucosamine sulfohydrolase (rxn15286_c0), EC 3.10.1.1
   H2O + N-Sulfo-D-glucosamine => Sulfate + beta-D-Glucosamine  (cytosol)
   Genes: CP001071_1_1037 or CP001071_1_1078 or CP001071_1_454 or CP001071_1_494 or CP001071_1_956

geranylgeranyl diphosphate biosynthesis
1. trans,trans-Farnesyl-diphosphate:isopentenyl-diphosphate farnesyltranstransferase (rxn01486_c0), EC 2.5.1.29
   Isopentenyldiphosphate + Farnesyldiphosphate => PPi + H+ + Geranylgeranyl diphosphate  (cytosol)
   Genes: CP001071_1_1266

pyrimidine deoxyribonucleosides salvage
1. 5,10-Methylenetetrahydrofolate:dUMP C-methyltransferase (rxn01520_c0), EC 2.1.1.45
   5-10-Methylenetetrahydrofolate + dUMP => Dihydrofolate + dTMP  (cytosol)
   Genes: CP001071_1_2039
2. TMDSf (rxn11007_c0), EC 2.1.1.45
   5-10-Methylenetetrahydrofolate + dUMP + FMNH2 <=> H+ + FMN + Tetrahydrofolate + dTMP  (cytosol)
   Genes: CP001071_1_2039

thiamine diphosphate biosynthesis III (Staphylococcus)
1. thiamin monophosphate phosphohydrolase (rxn01539_c0), EC 3.1.3.1
   H2O + Thiamine phosphate => Phosphate + Thiamin  (cytosol)

thiamine salvage IV (yeast)
1. thiamin monophosphate phosphohydrolase (rxn01539_c0), EC 3.1.3.1
   H2O + Thiamine phosphate => Phosphate + Thiamin  (cytosol)
2. ATP:4-methyl-5-(2-hydroxyethyl)-thiazole 2-phosphotransferase (rxn03075_c0), EC 2.7.1.50
   ATP + 4-Methyl-5--2-hydroxyethyl-thiazole => H+ + ADP + 4-Methyl-5--2-phosphoethyl-thiazole  (cytosol)
   Genes: CP001071_1_2023

PWY-8440
1. L-Fuculose-1-phosphate lactaldehyde-lyase (rxn01620_c0), EC 4.1.2.17
   L-Fuculose1-phosphate <=> Glycerone-phosphate + L-Lactaldehyde  (cytosol)
   Genes: CP001071_1_1844 or CP001071_1_222
2. ribose 1,5-bisphosphate isomerase (rxn10594_c0), EC 5.3.1.29
   Ribose 1,5-bisphosphate <=> 2 H+ + D-Ribulose 1,5-bisphosphate  (cytosol)
   Genes: CP001071_1_118

dTDP-D-forosamine biosynthesis
1. dTTP:alpha-D-glucose-1-phosphate thymidylyltransferase (rxn01675_c0), EC 2.7.7.24
   Glucose-1-phosphate + TTP <=> PPi + dTDPglucose  (cytosol)
   Genes: CP001071_1_209
2. dTDPglucose 4,6-hydro-lyase (rxn01997_c0), EC 4.2.1.46
   dTDPglucose => H2O + dTDP-4-oxo-6-deoxy-D-glucose  (cytosol)
   Genes: CP001071_1_210

dTDP-3-acetamido-alpha-D-fucose biosynthesis
1. dTTP:alpha-D-glucose-1-phosphate thymidylyltransferase (rxn01675_c0), EC 2.7.7.24
   Glucose-1-phosphate + TTP <=> PPi + dTDPglucose  (cytosol)
   Genes: CP001071_1_209
2. dTDPglucose 4,6-hydro-lyase (rxn01997_c0), EC 4.2.1.46
   dTDPglucose => H2O + dTDP-4-oxo-6-deoxy-D-glucose  (cytosol)
   Genes: CP001071_1_210

dTDP-D-olivose, dTDP-D-oliose and dTDP-D-mycarose biosynthesis
1. dTTP:alpha-D-glucose-1-phosphate thymidylyltransferase (rxn01675_c0), EC 2.7.7.24
   Glucose-1-phosphate + TTP <=> PPi + dTDPglucose  (cytosol)
   Genes: CP001071_1_209
2. dTDPglucose 4,6-hydro-lyase (rxn01997_c0), EC 4.2.1.46
   dTDPglucose => H2O + dTDP-4-oxo-6-deoxy-D-glucose  (cytosol)
   Genes: CP001071_1_210

dTDP-L-olivose biosynthesis
1. dTTP:alpha-D-glucose-1-phosphate thymidylyltransferase (rxn01675_c0), EC 2.7.7.24
   Glucose-1-phosphate + TTP <=> PPi + dTDPglucose  (cytosol)
   Genes: CP001071_1_209
2. dTDPglucose 4,6-hydro-lyase (rxn01997_c0), EC 4.2.1.46
   dTDPglucose => H2O + dTDP-4-oxo-6-deoxy-D-glucose  (cytosol)
   Genes: CP001071_1_210

dTDP-L-mycarose biosynthesis
1. dTTP:alpha-D-glucose-1-phosphate thymidylyltransferase (rxn01675_c0), EC 2.7.7.24
   Glucose-1-phosphate + TTP <=> PPi + dTDPglucose  (cytosol)
   Genes: CP001071_1_209
2. dTDPglucose 4,6-hydro-lyase (rxn01997_c0), EC 4.2.1.46
   dTDPglucose => H2O + dTDP-4-oxo-6-deoxy-D-glucose  (cytosol)
   Genes: CP001071_1_210

dTDP-L-megosamine biosynthesis
1. dTTP:alpha-D-glucose-1-phosphate thymidylyltransferase (rxn01675_c0), EC 2.7.7.24
   Glucose-1-phosphate + TTP <=> PPi + dTDPglucose  (cytosol)
   Genes: CP001071_1_209
2. dTDPglucose 4,6-hydro-lyase (rxn01997_c0), EC 4.2.1.46
   dTDPglucose => H2O + dTDP-4-oxo-6-deoxy-D-glucose  (cytosol)
   Genes: CP001071_1_210

dTDP-4-O-demethyl-beta-L-noviose biosynthesis
1. dTTP:alpha-D-glucose-1-phosphate thymidylyltransferase (rxn01675_c0), EC 2.7.7.24
   Glucose-1-phosphate + TTP <=> PPi + dTDPglucose  (cytosol)
   Genes: CP001071_1_209
2. dTDPglucose 4,6-hydro-lyase (rxn01997_c0), EC 4.2.1.46
   dTDPglucose => H2O + dTDP-4-oxo-6-deoxy-D-glucose  (cytosol)
   Genes: CP001071_1_210

dTDP-D-beta-fucofuranose biosynthesis
1. dTTP:alpha-D-glucose-1-phosphate thymidylyltransferase (rxn01675_c0), EC 2.7.7.24
   Glucose-1-phosphate + TTP <=> PPi + dTDPglucose  (cytosol)
   Genes: CP001071_1_209
2. dTDPglucose 4,6-hydro-lyase (rxn01997_c0), EC 4.2.1.46
   dTDPglucose => H2O + dTDP-4-oxo-6-deoxy-D-glucose  (cytosol)
   Genes: CP001071_1_210

dTDP-3-acetamido-3,6-dideoxy-alpha-D-glucose biosynthesis
1. dTTP:alpha-D-glucose-1-phosphate thymidylyltransferase (rxn01675_c0), EC 2.7.7.24
   Glucose-1-phosphate + TTP <=> PPi + dTDPglucose  (cytosol)
   Genes: CP001071_1_209
2. dTDPglucose 4,6-hydro-lyase (rxn01997_c0), EC 4.2.1.46
   dTDPglucose => H2O + dTDP-4-oxo-6-deoxy-D-glucose  (cytosol)
   Genes: CP001071_1_210

dTDP-6-deoxy-alpha-D-allose biosynthesis
1. dTTP:alpha-D-glucose-1-phosphate thymidylyltransferase (rxn01675_c0), EC 2.7.7.24
   Glucose-1-phosphate + TTP <=> PPi + dTDPglucose  (cytosol)
   Genes: CP001071_1_209
2. dTDPglucose 4,6-hydro-lyase (rxn01997_c0), EC 4.2.1.46
   dTDPglucose => H2O + dTDP-4-oxo-6-deoxy-D-glucose  (cytosol)
   Genes: CP001071_1_210

dTDP-alpha-D-mycaminose biosynthesis
1. dTTP:alpha-D-glucose-1-phosphate thymidylyltransferase (rxn01675_c0), EC 2.7.7.24
   Glucose-1-phosphate + TTP <=> PPi + dTDPglucose  (cytosol)
   Genes: CP001071_1_209
2. dTDPglucose 4,6-hydro-lyase (rxn01997_c0), EC 4.2.1.46
   dTDPglucose => H2O + dTDP-4-oxo-6-deoxy-D-glucose  (cytosol)
   Genes: CP001071_1_210

dTDP-beta-L-4-epi-vancosamine biosynthesis
1. dTTP:alpha-D-glucose-1-phosphate thymidylyltransferase (rxn01675_c0), EC 2.7.7.24
   Glucose-1-phosphate + TTP <=> PPi + dTDPglucose  (cytosol)
   Genes: CP001071_1_209
2. dTDPglucose 4,6-hydro-lyase (rxn01997_c0), EC 4.2.1.46
   dTDPglucose => H2O + dTDP-4-oxo-6-deoxy-D-glucose  (cytosol)
   Genes: CP001071_1_210

dTDP-beta-L-digitoxose biosynthesis
1. dTTP:alpha-D-glucose-1-phosphate thymidylyltransferase (rxn01675_c0), EC 2.7.7.24
   Glucose-1-phosphate + TTP <=> PPi + dTDPglucose  (cytosol)
   Genes: CP001071_1_209
2. dTDPglucose 4,6-hydro-lyase (rxn01997_c0), EC 4.2.1.46
   dTDPglucose => H2O + dTDP-4-oxo-6-deoxy-D-glucose  (cytosol)
   Genes: CP001071_1_210

dTDP-D-ravidosamine and dTDP-4-acetyl-D-ravidosamine biosynthesis
1. dTTP:alpha-D-glucose-1-phosphate thymidylyltransferase (rxn01675_c0), EC 2.7.7.24
   Glucose-1-phosphate + TTP <=> PPi + dTDPglucose  (cytosol)
   Genes: CP001071_1_209
2. dTDPglucose 4,6-hydro-lyase (rxn01997_c0), EC 4.2.1.46
   dTDPglucose => H2O + dTDP-4-oxo-6-deoxy-D-glucose  (cytosol)
   Genes: CP001071_1_210

dTDP-L-daunosamine biosynthesis
1. dTTP:alpha-D-glucose-1-phosphate thymidylyltransferase (rxn01675_c0), EC 2.7.7.24
   Glucose-1-phosphate + TTP <=> PPi + dTDPglucose  (cytosol)
   Genes: CP001071_1_209
2. dTDPglucose 4,6-hydro-lyase (rxn01997_c0), EC 4.2.1.46
   dTDPglucose => H2O + dTDP-4-oxo-6-deoxy-D-glucose  (cytosol)
   Genes: CP001071_1_210

dTDP-sibirosamine biosynthesis
1. dTTP:alpha-D-glucose-1-phosphate thymidylyltransferase (rxn01675_c0), EC 2.7.7.24
   Glucose-1-phosphate + TTP <=> PPi + dTDPglucose  (cytosol)
   Genes: CP001071_1_209
2. dTDPglucose 4,6-hydro-lyase (rxn01997_c0), EC 4.2.1.46
   dTDPglucose => H2O + dTDP-4-oxo-6-deoxy-D-glucose  (cytosol)
   Genes: CP001071_1_210

D-xylose degradation V
1. D-Xylonate hydro-lyase (rxn01753_c0), EC 4.2.1.82
   D-Xylonate => H2O + 2-Dehydro-3-deoxy-D-xylonate  (cytosol)
   Genes: CP001071_1_1115

D-xylose degradation VI
1. D-Xylonate hydro-lyase (rxn01753_c0), EC 4.2.1.82
   D-Xylonate => H2O + 2-Dehydro-3-deoxy-D-xylonate  (cytosol)
   Genes: CP001071_1_1115

L-arabinose degradation III
1. L-Arabinonate hydro-lyase (rxn01828_c0), EC 4.2.1.25
   L-Arabinonate => H2O + 2-Dehydro-3-deoxy-L-pentonate  (cytosol)
   Genes: CP001071_1_1115

L-arabinose degradation V
1. L-Arabinonate hydro-lyase (rxn01828_c0), EC 4.2.1.25
   L-Arabinonate => H2O + 2-Dehydro-3-deoxy-L-pentonate  (cytosol)
   Genes: CP001071_1_1115

1,2-propanediol biosynthesis from lactate (engineered)
1. Propane-1,2-diol:NAD+ 1-oxidoreductase (rxn01879_c0), EC 1.1.1.21
   NADP + 1,2-Propanediol <=> H+ + NADPH + Lactaldehyde  (cytosol)
   Genes: CP001071_1_1529 or CP001071_1_1785 or CP001071_1_1809
2. Propane-1,2-diol:NAD+ 1-oxidoreductase (rxn15345_c0), EC 1.1.1.21
   NADP + (2S)-propane-1,2-diol <=> H+ + NADPH + L-Lactaldehyde  (cytosol)
   Genes: CP001071_1_1529 or CP001071_1_1785 or CP001071_1_1809

phenylmercury acetate degradation
1. Hg:NADP+ oxidoreductase (rxn02021_c0), EC 1.16.1.1
   H+ + NADPH + Hg2+ => NADP + Hg  (cytosol)
   Genes: CP001071_1_1696

D-galactonate degradation
1. D-Galactonate hydro-lyase (rxn02173_c0), EC 4.2.1.140, 4.2.1.6
   D-Galactonate => H2O + 2-Dehydro-3-deoxy-D-galactonate  (cytosol)
   Genes: CP001071_1_1115

coenzyme A biosynthesis I (prokaryotic)
1. ATP:pantetheine-4'-phosphate adenylyltransferase (rxn02175_c0), EC 2.7.7.3
   ATP + Phosphopantetheine <=> PPi + Dephospho-CoA  (cytosol)
   Genes: CP001071_1_1748

biotin biosynthesis from 8-amino-7-oxononanoate II
1. 7,8-Diaminononanoate:carbon-dioxide cyclo-ligase (rxn02277_c0), EC 6.3.3.3
   CO2 + ATP + 7-8-Diaminononanoate => Phosphate + 3 H+ + ADP + Dethiobiotin  (cytosol)
   Genes: CP001071_1_401
2. Dethiobiotin:sulfur sulfurtransferase (rxn05927_c0), EC 2.8.1.6
   2 S-Adenosyl-L-methionine + Dethiobiotin + 2 Reducedferredoxin + S => 2 L-Methionine + BIOT + 2 Oxidizedferredoxin + 2 5'-Deoxyadenosine  (cytosol)
   Genes: CP001071_1_495

biotin biosynthesis from 8-amino-7-oxononanoate III
1. 7,8-Diaminononanoate:carbon-dioxide cyclo-ligase (rxn02277_c0), EC 6.3.3.3
   CO2 + ATP + 7-8-Diaminononanoate => Phosphate + 3 H+ + ADP + Dethiobiotin  (cytosol)
   Genes: CP001071_1_401
2. Dethiobiotin:sulfur sulfurtransferase (rxn05927_c0), EC 2.8.1.6
   2 S-Adenosyl-L-methionine + Dethiobiotin + 2 Reducedferredoxin + S => 2 L-Methionine + BIOT + 2 Oxidizedferredoxin + 2 5'-Deoxyadenosine  (cytosol)
   Genes: CP001071_1_495

8-amino-7-oxononanoate biosynthesis III
1. 6-Carboxyhexanoyl-CoA:L-alanine C-carboxyhexanoyltransferase (decarboxylating) (rxn02297_c0), EC 2.3.1.47
   H+ + L-Alanine + Pimeloyl-CoA => CO2 + CoA + 8-Amino-7-oxononanoate  (cytosol)
   Genes: CP001071_1_1393 or CP001071_1_80

8-amino-7-oxononanoate biosynthesis II
1. 6-Carboxyhexanoyl-CoA:L-alanine C-carboxyhexanoyltransferase (decarboxylating) (rxn02297_c0), EC 2.3.1.47
   H+ + L-Alanine + Pimeloyl-CoA => CO2 + CoA + 8-Amino-7-oxononanoate  (cytosol)
   Genes: CP001071_1_1393 or CP001071_1_80

galactitol degradation
1. ATP:D-tagatose-6-phosphate 1-phosphotransferase (rxn02314_c0), EC 2.7.1.11
   ATP + D-Tagatose 6-phosphate => H+ + ADP + D-Tagatose 1,6-biphosphate  (cytosol)
   Genes: CP001071_1_1483 or CP001071_1_211

lactose and galactose degradation I
1. ATP:D-tagatose-6-phosphate 1-phosphotransferase (rxn02314_c0), EC 2.7.1.11
   ATP + D-Tagatose 6-phosphate => H+ + ADP + D-Tagatose 1,6-biphosphate  (cytosol)
   Genes: CP001071_1_1483 or CP001071_1_211

fructose degradation
1. ATP:D-tagatose-6-phosphate 1-phosphotransferase (rxn02314_c0), EC 2.7.1.11
   ATP + D-Tagatose 6-phosphate => H+ + ADP + D-Tagatose 1,6-biphosphate  (cytosol)
   Genes: CP001071_1_1483 or CP001071_1_211

L-arginine degradation VI (arginase 2 pathway)
1. L-glutamate 5-semialdehyde dehydratase (spontaneous) (rxn02374_c0)
   L-Glutamate5-semialdehyde => H2O + H+ + 1-Pyrroline-5-carboxylate  (cytosol)
2. proline oxidase (rxn13741_c0), EC 1.5.5.2
   L-Proline + Ubiquinone-8 => H+ + 1-Pyrroline-5-carboxylate + Ubiquinol-8  (cytosol)
   Genes: CP001071_1_2076

indolmycin biosynthesis
1. L-glutamate 5-semialdehyde dehydratase (spontaneous) (rxn02374_c0)
   L-Glutamate5-semialdehyde => H2O + H+ + 1-Pyrroline-5-carboxylate  (cytosol)
2. phenazine-1-carboxylic acid synthesis, step 2 (rxn13823_c0), EC 1.1.1.399
   H2O + 2-amino-2-deoxyisochorismic acid => H+ + Pyruvate + trans-2,3-dihydro-3-hydroxyanthranilic acid  (cytosol)
   Genes: CP001071_1_710

tetrahydromethanopterin biosynthesis
1. 2-amino-4-hydroxy-6-(D-erythro-1,2,3-trihydroxypropyl)-7,8-dihydropteridine glycolaldehyde-lyase (rxn02504_c0), EC 4.1.2.25
   Dihydroneopterin => Glycolaldehyde + 6-hydroxymethyl dihydropterin  (cytosol)

pyruvate fermentation to butanol II (engineered)
1. rxn02527 (rxn02527_c0), EC 1.1.1.-
   H+ + NADH + Butanal <=> NAD + n-Butanol  (cytosol)
   Genes: CP001071_1_1568

2,5-xylenol and 3,5-xylenol degradation
1. (R)-2-Methylmalate hydro-lyase (rxn02749_c0), EC 4.2.1.35
   D-Citramalate <=> H2O + Citraconate  (cytosol)
   Genes: CP001071_1_671

anthranilate degradation II (aerobic)
1. anthranilyl-CoA,NADH:oxygen oxidoreductase (de-aromatizing) (rxn02808_c0), EC 1.14.13.40
   2 H+ + O2 + 2 NADH + Anthranilyl-CoA => H2O + 2 NAD + 2-Amino-5-oxo-cyclohex-1-enecarboxy-CoA  (cytosol)
   Genes: CP001071_1_1961
2. anthranilyl-CoA,NADH:oxygen oxidoreductase (de-aromatizing) (rxn02809_c0), EC 1.14.13.40
   2 H+ + O2 + 2 NADPH + Anthranilyl-CoA => H2O + 2 NADP + 2-Amino-5-oxo-cyclohex-1-enecarboxy-CoA  (cytosol)
   Genes: CP001071_1_1961

5-aminoimidazole ribonucleotide biosynthesis I
1. 5-Phospho-D-ribosylamine:glycine ligase (ADP-forming) (rxn02895_c0), EC 6.3.4.13
   ATP + Glycine + 5-Phosphoribosylamine => Phosphate + H+ + ADP + GAR  (cytosol)
   Genes: CP001071_1_1873
2. 2-(Formamido)-N1-(5-phosphoribosyl)acetamidine cyclo-ligase (ADP-forming) (rxn02937_c0), EC 6.3.3.1
   ATP + 5'-Phosphoribosylformylglycinamidine => Phosphate + H+ + ADP + AIR  (cytosol)
   Genes: CP001071_1_460